Peptide metabolism in Capnocytophaga sp oral taxon 412 str F0487
Subsystem of AGORA2 Capnocytophaga sp oral taxon 412 str F0487, a genome-scale metabolic model of Capnocytophaga sp oral taxon 412 str F0487, version 2.01. It holds 18 reactions and 2 genes.

1. Hydrolysis of L-alanyl-L-aspartate (ALAASP1c), EC 3.4.11.23
   L-alanyl-L-aspartate + H2O ⇌ L-alanine + L-aspartate  (cytosol)
   Genes: HMPREF1321_RS09250 or HMPREF1321_RS07990

2. Hydrolysis of L-alanyl-L-glutamine (ALAGLN1c), EC 3.4.11.23
   L-alanyl-L-glutamine + H2O ⇌ L-alanine + L-glutamine  (cytosol)
   Genes: HMPREF1321_RS09250 or HMPREF1321_RS07990

3. Hydrolysis of L-alanyl-L-glutamate (ALAGLU1c), EC 3.4.11.23
   L-alanyl-L-glutamate + H2O ⇌ L-alanine + L-glutamate  (cytosol)
   Genes: HMPREF1321_RS09250 or HMPREF1321_RS07990

4. Hydrolysis of L-alanylglycine (ALAGLY1c), EC 3.4.11.23
   L-alanylglycine + H2O ⇌ L-alanine + Glycine  (cytosol)
   Genes: HMPREF1321_RS09250 or HMPREF1321_RS07990

5. Hydrolysis of L-alanyl-L-histidine (ALAHIS1c), EC 3.4.11.23
   L-alanyl-L-histidine + H2O ⇌ L-alanine + L-histidine  (cytosol)
   Genes: HMPREF1321_RS09250 or HMPREF1321_RS07990

6. Hydrolysis of L-alanyl-L-leucine (ALALEU1c), EC 3.4.11.23
   L-alanyl-L-leucine + H2O ⇌ L-alanine + L-leucine  (cytosol)
   Genes: HMPREF1321_RS09250 or HMPREF1321_RS07990

7. Hydrolysis of L-alanyl-L-threonine (ALATHR1c), EC 3.4.11.23
   L-alanyl-L-threonine + H2O ⇌ L-alanine + L-threonine  (cytosol)
   Genes: HMPREF1321_RS09250 or HMPREF1321_RS07990

8. Hydrolysis of L-methionyl-L-alanine (METALA1c), EC 3.4.11.23
   H2O + L-methionyl-L-alanine ⇌ L-alanine + L-methionine  (cytosol)
   Genes: HMPREF1321_RS09250 or HMPREF1321_RS07990

9. Hydrolysis of Glycyl-L-methionine (GLYMET1c), EC 3.4.11.23
   Glycyl-L-methionine + H2O ⇌ Glycine + L-methionine  (cytosol)
   Genes: HMPREF1321_RS09250 or HMPREF1321_RS07990

10. Hydrolysis of Glycyl-L-asparagine (GLYASN1c), EC 3.4.11.23
   Glycyl-L-asparagine + H2O ⇌ L-asparagine + Glycine  (cytosol)
   Genes: HMPREF1321_RS09250 or HMPREF1321_RS07990

11. Hydrolysis of Glycyl-L-aspartate (GLYASP1c), EC 3.4.11.23
   Glycyl-L-aspartate + H2O ⇌ L-aspartate + Glycine  (cytosol)
   Genes: HMPREF1321_RS09250 or HMPREF1321_RS07990

12. Hydrolysis of Glycyl-L-glutamine (GLYGLN1c), EC 3.4.11.23
   Glycyl-L-glutamine + H2O ⇌ L-glutamine + Glycine  (cytosol)
   Genes: HMPREF1321_RS09250 or HMPREF1321_RS07990

13. Hydrolysis of Glycyl-L-glutamate (GLYGLU1c), EC 3.4.11.23
   Glycyl-L-glutamate + H2O ⇌ L-glutamate + Glycine  (cytosol)
   Genes: HMPREF1321_RS09250 or HMPREF1321_RS07990

14. Hydrolysis of Glycylleucine (GLYLEUHYDROc), EC 3.4.11.2
   Glycylleucine + H2O ⇌ Glycine + L-leucine  (cytosol)
   Genes: HMPREF1321_RS09250 or HMPREF1321_RS07990

15. Hydrolysis of Glycylphenylalanine (GLYPHEHYc), EC 3.4.11.2
   Glycylphenylalanine + H2O ⇌ Glycine + L-phenylalanine  (cytosol)
   Genes: HMPREF1321_RS09250 or HMPREF1321_RS07990

16. Hydrolysis of Prolylglycine (GLYPROPRO1c), EC 3.4.13.18
   Glycylproline + H2O ⇌ Glycine + L-proline  (cytosol)
   Genes: HMPREF1321_RS09250 or HMPREF1321_RS07990

17. Hydrolysis of Glycyl-L-tyrosine (GLYTYR1c), EC 3.4.11.23
   Glycyl-L-tyrosine + H2O ⇌ Glycine + L-tyrosine  (cytosol)
   Genes: HMPREF1321_RS09250 or HMPREF1321_RS07990

18. Gly-Cys aminopeptidase (AMPTASEGC)
   Gly-Cys + H2O → L-cysteine + Glycine  (cytosol)
   Genes: HMPREF1321_RS09250 or HMPREF1321_RS07990